Anaplerotic Reactions in an organism or community that the file does not name
Subsystem of Cola (uditakankananonononono/mega27-02-virtual-cell), a genome-scale metabolic model of an organism or community that the file does not name. It holds 5 reactions and 7 genes.
The model file names no subsystems; reactions are grouped by the subsystem or pathway that their identifiers have in BiGG, VMH, KEGG or MetaCyc, so a group may be only a fragment of its pathway.

- L-Malate + NADP+ => CO2 + NADPH + Pyruvate in the cytosol. Malic enzyme (NADP) (EC 1.1.1.40), encoded by Echvi_4081. Rhea 18253, 18254; KEGG R00216; MetaNetX MNXR101443.
- H2O + Diphosphate => H+ + 2 Phosphate in the cytosol. Inorganic diphosphatase (EC 3.6.1.1), encoded by Echvi_0477 or Echvi_1176 or Echvi_2273 or Echvi_3388. Rhea 24576, 24577; KEGG R00004; MetaNetX MNXR100808.
- H2O + Inorganic triphosphate => H+ + Phosphate + Diphosphate in the cytosol. Inorganic triphosphatase (EC 3.6.1.25), encoded by Echvi_0477 or Echvi_3388. Rhea 14157, 14158; KEGG R00138; MetaNetX MNXR103069.
- CO2 + H2O + Phosphoenolpyruvate => H+ + Oxaloacetate + Phosphate in the cytosol. Phosphoenolpyruvate carboxylase (EC 4.1.1.31), encoded by Echvi_3727. Rhea 23072, 23073; KEGG R00345; MetaNetX MNXR103096.
- ATP + Oxaloacetate => ADP + CO2 + Phosphoenolpyruvate in the cytosol. Phosphoenolpyruvate carboxykinase (EC 4.1.1.49), encoded by Echvi_2957. Rhea 18617, 18618; KEGG R00341; MetaNetX MNXR103099.

Genes: Echvi_4081, Echvi_0477, Echvi_1176, Echvi_2273, Echvi_3388, Echvi_3727, Echvi_2957